Path2Models BMID000000140246: Benzoxazinoid biosynthesis
Organism: Rhodopseudomonas palustris (strain BisA53)
1 reaction and 4 genes.
The model assigns no subsystems; reactions are grouped by the KEGG pathway of their KEGG reaction, so a group may be only a fragment of its pathway. Arrows are two-way because the pipeline did not curate directions.

1. (1S,2R)-1-C-(indol-3-yl)glycerol 3-phosphate D-glyceraldehyde-3-phosphate-lyase (MNXR5141_i), EC 4.1.2.8, 4.2.1.20
   indole + D-glyceraldehyde 3-phosphate <-> (1S,2R)-1-C-(indol-3-yl)glycerol 3-phosphate(2-)  (intracellular)
   Genes: RPE_0455 or MetaCyc_GHR9_459_MONOMER or MetaCyc_GHR9_460_MONOMER or MetaCyc_GHR9_779_MONOMER